output_pathwaytools_ec042 (PaulineGHG/aucomana): CMP-8-amino-3,8-dideoxy-D-manno-octulosonate biosynthesis
Organism: an organism or community that the file does not name
4 reactions and 4 genes.

- aldehydo-D-arabinose 5-phosphate ⇌ D-ribulose 5-phosphate in the cytosol. arabinose 5-phosphate isomerase, encoded by (EC042_3487) or (EC042_2901).
- aldehydo-D-arabinose 5-phosphate ⇌ D-arabinofuranose 5-phosphate in the cytosol. RXN-16804, no gene assigned.
- D-arabinofuranose 5-phosphate + phosphoenolpyruvate + H2O → 3-deoxy-D-manno-octulosonate 8-phosphate + phosphate in the cytosol. 2-dehydro-3-deoxyphosphooctonate aldolase, encoded by EC042_1272.
- 3-deoxy-D-manno-octulosonate 8-phosphate + H2O → 3-deoxy-α-D-manno-2-octulosonate + phosphate in the cytosol. 3-deoxy-d-manno-octulosonate 8-phosphate phosphatase, encoded by EC042_3488.